Organism: Escherichia coli O157:H7 str. Sakai
Category: Metabolite Pathway / Metabolic
Propagated by homology from SMP0002079

## Description
The assembly of a biotin-carboxyl carrier protein starts with a biotin carboxyl carrier protein monomer interacting with an ATP, and a biotin through a biotin -acetyl-coa-carboxylase ligase resulting in the release of a hydrogen ion, an AMP, a diphosphate and a biotynylated BCCP monomer. The latter compound reacts spontaneously to create a biotinylated BCCP dimer. This compound in turn reacts with a hydrogen carbonate and an ATP driven biotin carboxylase resulting in the release of ADP, a hydrogen Ion , a phosphate and a carboxylated biotinylated BCCP dimer. This complex can be degraded by reacting with water, an acetyl0CoA, and an ATP driven acetyl-CoA carboxyltransferase resulting in the release of a hydrogen ion, a phosphate, an ADP, a malonyl-CoA and a biotynylated BCCP dimer

## References
PMID 3899863, PMID 3536662, PMID 8265357, PMID 3040739, PMID 3040734, PMID 9205837, PMID 1355089, PMID 9339543, PMID 9278503, PMID 1682920, PMID 1370469, PMID 2660106, PMID 2575489

Pathway: Biotin-Carboxyl Carrier Protein Assembly (SMP0362108)